One subsystem of AGORA2 Enterococcus faecalis ERV103, a genome-scale metabolic model of Enterococcus faecalis ERV103, version 2.01: 178 reactions and 193 genes (part 2 of 2).

- ATP [cytosol] + Glycylphenylalanine [extracellular space] + H2O [cytosol] => ADP [cytosol] + Glycylphenylalanine [cytosol] + H+ [cytosol] + phosphate [cytosol]. Glycyl-L-phenylalanine transport via ABC system, encoded by (HMPREF1328_RS10165 or HMPREF1328_RS05335) or (HMPREF1328_RS10155 or HMPREF1328_RS05325) or (HMPREF1328_RS05330 or HMPREF1328_RS10170) or (HMPREF1328_RS09950 or HMPREF1328_RS12500 or HMPREF1328_RS05805 or HMPREF1328_RS05810 or HMPREF1328_RS07570 or HMPREF1328_RS16620 or HMPREF1328_RS10150 or HMPREF1328_RS13605 or HMPREF1328_RS05310 or HMPREF1328_RS18045 or HMPREF1328_RS09545 or HMPREF1328_RS06260).
- ATP [cytosol] + Glycylproline [extracellular space] + H2O [cytosol] => ADP [cytosol] + Glycylproline [cytosol] + H+ [cytosol] + phosphate [cytosol]. Glycyl-L-proline transport via ABC system, encoded by (HMPREF1328_RS10165 or HMPREF1328_RS05335) or (HMPREF1328_RS05325 or HMPREF1328_RS10155) or (HMPREF1328_RS10170 or HMPREF1328_RS05330) or (HMPREF1328_RS12500 or HMPREF1328_RS05805 or HMPREF1328_RS09950 or HMPREF1328_RS16620 or HMPREF1328_RS07570 or HMPREF1328_RS13605 or HMPREF1328_RS10150 or HMPREF1328_RS05810 or HMPREF1328_RS18045 or HMPREF1328_RS05310 or HMPREF1328_RS09545 or HMPREF1328_RS06260).
- ATP [cytosol] + Glycyl-L-tyrosine [extracellular space] + H2O [cytosol] => ADP [cytosol] + Glycyl-L-tyrosine [cytosol] + H+ [cytosol] + phosphate [cytosol]. Glycyl-L-tyrosine transport via ABC system, encoded by (HMPREF1328_RS05335 or HMPREF1328_RS10165) or (HMPREF1328_RS05325 or HMPREF1328_RS10155) or (HMPREF1328_RS10170 or HMPREF1328_RS05330) or (HMPREF1328_RS09950 or HMPREF1328_RS05805 or HMPREF1328_RS12500 or HMPREF1328_RS05810 or HMPREF1328_RS13605 or HMPREF1328_RS10150 or HMPREF1328_RS16620 or HMPREF1328_RS07570 or HMPREF1328_RS05310 or HMPREF1328_RS18045 or HMPREF1328_RS06260 or HMPREF1328_RS09545).
- Glycine [extracellular space] + H+ [extracellular space] <=> Glycine [cytosol] + H+ [cytosol]. Glycine Reversible Transport via Proton Symport, encoded by 1134785.3.2262_7.peg.
- Guanine [extracellular space] + H+ [extracellular space] => Guanine [cytosol] + H+ [cytosol]. guanine transport in via proton symport, no gene assigned.
- H2O [extracellular space] <=> H2O [cytosol]. H2O Transport via Diffusion, no gene assigned.
- ATP [cytosol] + H2O [cytosol] + Protoheme [extracellular space] => ADP [cytosol] + H+ [cytosol] + Protoheme [cytosol] + phosphate [cytosol]. Heme transport via ABC system (EC 3.6.3.41), no gene assigned.
- ATP [cytosol] + H2O [cytosol] + Hg2+ [cytosol] => ADP [cytosol] + H+ [cytosol] + Hg2+ [extracellular space] + phosphate [cytosol]. Mercury (Hg+2) ABC transporter, encoded by HMPREF1328_RS05685 or HMPREF1328_RS11305 or HMPREF1328_RS07770 or HMPREF1328_RS18185.
- H+ [extracellular space] + L-histidine [extracellular space] <=> H+ [cytosol] + L-histidine [cytosol]. L-histidine reversible transport via proton symport, no gene assigned.
- 4-Amino-5-hydroxymethyl-2-methylpyrimidine [extracellular space] + ATP [cytosol] + H2O [cytosol] => 4-Amino-5-hydroxymethyl-2-methylpyrimidine [cytosol] + ADP [cytosol] + H+ [cytosol] + phosphate [cytosol]. Hydroxymethylpyrimidine transport via ABC, encoded by 1134785.3.1126_26.peg or 1134785.3.1127_29.peg or 1134785.3.1128_28.peg.
- Hypoxanthine [extracellular space] <=> Hypoxanthine [cytosol]. Hypoxanthine Transport, encoded by HMPREF1328_RS04245 or HMPREF1328_RS18320.
- H+ [extracellular space] + L-isoleucine [extracellular space] <=> H+ [cytosol] + L-isoleucine [cytosol]. L-isoleucine reversible transport via proton symport, encoded by HMPREF1328_RS17510.
- L-isoleucine [extracellular space] + Sodium [extracellular space] => L-isoleucine [cytosol] + Sodium [cytosol]. Transport of L-Isoleucine  via Sodium Symport, encoded by 1134785.3.2735_27.peg.
- H+ [extracellular space] + Lactulose [extracellular space] <=> H+ [cytosol] + Lactulose [cytosol]. Lactulose transport via proton symport, no gene assigned.
- ATP [cytosol] + H2O [cytosol] + Lactose [extracellular space] => ADP [cytosol] + H+ [cytosol] + Lactose [cytosol] + phosphate [cytosol]. lactose transport via ABC system (import), no gene assigned.
- H+ [extracellular space] + L-leucine [extracellular space] <=> H+ [cytosol] + L-leucine [cytosol]. L-leucine reversible transport via proton symport, encoded by HMPREF1328_RS17510.
- L-leucine [extracellular space] + Sodium [extracellular space] => L-leucine [cytosol] + Sodium [cytosol]. Transport of L-Leucine via Sodium Symport, encoded by 1134785.3.2735_27.peg.
- H+ [extracellular space] + L-lysine [extracellular space] <=> H+ [cytosol] + L-lysine [cytosol]. L-lysine reversible transport via proton symport, encoded by 1134785.3.2738_28.peg or 1134785.3.2739_27.peg.
- H+ [extracellular space] + L-lactate [extracellular space] <=> H+ [cytosol] + L-lactate [cytosol]. L-Lactate Reversible Transport via Proton Symport, no gene assigned.
- ATP [cytosol] + H2O [cytosol] + Maltohexaose [extracellular space] => ADP [cytosol] + H+ [cytosol] + Maltohexaose [cytosol] + phosphate [cytosol]. maltohexaose transport via ABC system, encoded by HMPREF1328_RS16350 or HMPREF1328_RS16345 or HMPREF1328_RS16355.
- ATP [cytosol] + H2O [cytosol] + maltotriose [extracellular space] => ADP [cytosol] + H+ [cytosol] + maltotriose [cytosol] + phosphate [cytosol]. Maltotriose transport via ABC system (EC 3.6.3), encoded by HMPREF1328_RS16350 and HMPREF1328_RS16345 and HMPREF1328_RS16355 and unknown gene.
- ATP [cytosol] + H2O [cytosol] + Maltose [extracellular space] => ADP [cytosol] + H+ [cytosol] + Maltose [cytosol] + phosphate [cytosol]. maltose transport via ABC system (EC 3.6.3.19), encoded by (HMPREF1328_RS14150 and HMPREF1328_RS14145 and HMPREF1328_RS14155) or HMPREF1328_RS05465 or (HMPREF1328_RS16350 and HMPREF1328_RS16345 and HMPREF1328_RS16355).
- Maltose [extracellular space] + Phosphoenolpyruvate [cytosol] => Maltose 6-phosphate [cytosol] + Pyruvate [cytosol]. maltose transport via PEP:Pyr PTS, encoded by (HMPREF1328_RS16470 or HMPREF1328_RS18745) and unknown gene and HMPREF1328_RS09100 and (HMPREF1328_RS18745 or HMPREF1328_RS16470).
- H+ [extracellular space] + L-malate [extracellular space] <=> H+ [cytosol] + L-malate [cytosol]. L-malate reversible transport via proton symport, no gene assigned.
- ATP [cytosol] + H2O [cytosol] + D-Mannose [extracellular space] => ADP [cytosol] + H+ [cytosol] + D-Mannose [cytosol] + phosphate [cytosol]. mannose transport via ABC transporter, no gene assigned.
- D-Mannose [extracellular space] + Phosphoenolpyruvate [cytosol] => D-Mannose 6-phosphate [cytosol] + Pyruvate [cytosol]. D-mannose transport via PEP:Pyr PTS, encoded by (HMPREF1328_RS16440 or HMPREF1328_RS14895) or (HMPREF1328_RS09100 and (HMPREF1328_RS16435 or HMPREF1328_RS14890) and unknown gene and (HMPREF1328_RS0103500 or HMPREF1328_RS14885 or HMPREF1328_RS16430 or HMPREF1328_RS16425 or HMPREF1328_RS08355) and (HMPREF1328_RS14880 or HMPREF1328_RS16430)).
- ATP [cytosol] + H2O [cytosol] + L-methionyl-L-alanine [extracellular space] => ADP [cytosol] + H+ [cytosol] + L-methionyl-L-alanine [cytosol] + phosphate [cytosol]. L-methionyl-L-alanine transport via ABC system, encoded by (HMPREF1328_RS05335 or HMPREF1328_RS10165) or (HMPREF1328_RS10155 or HMPREF1328_RS05325) or (HMPREF1328_RS10170 or HMPREF1328_RS05330) or (HMPREF1328_RS05805 or HMPREF1328_RS12500 or HMPREF1328_RS09950 or HMPREF1328_RS13605 or HMPREF1328_RS10150 or HMPREF1328_RS07570 or HMPREF1328_RS16620 or HMPREF1328_RS05810 or HMPREF1328_RS18045 or HMPREF1328_RS05310 or HMPREF1328_RS06260 or HMPREF1328_RS09545).
- ATP [cytosol] + H2O [cytosol] + D-Methionine [extracellular space] => ADP [cytosol] + H+ [cytosol] + D-Methionine [cytosol] + phosphate [cytosol]. D-methionine transport via ABC system, encoded by unknown gene and (HMPREF1328_RS14540 or HMPREF1328_RS04370) and (HMPREF1328_RS14545 or HMPREF1328_RS10600 or WP_002359679.1 or HMPREF1328_RS04375).
- ATP [cytosol] + H2O [cytosol] + L-Methionine Sulfoxide [extracellular space] => ADP [cytosol] + H+ [cytosol] + L-Methionine Sulfoxide [cytosol] + phosphate [cytosol]. L-methionine S-oxide transport via ABC system, encoded by unknown gene and (HMPREF1328_RS14540 or HMPREF1328_RS04370) and (HMPREF1328_RS04375 or WP_002359679.1 or HMPREF1328_RS10600 or HMPREF1328_RS14545).
- ATP [cytosol] + H2O [cytosol] + L-methionine-R-sulfoxide [extracellular space] => ADP [cytosol] + H+ [cytosol] + L-methionine-R-sulfoxide [cytosol] + phosphate [cytosol]. L-methionine R-oxide transport via ABC system, encoded by (HMPREF1328_RS04370 or HMPREF1328_RS14540) and unknown gene and (HMPREF1328_RS04375 or HMPREF1328_RS14545 or HMPREF1328_RS10600 or WP_002359679.1).
- ATP [cytosol] + H2O [cytosol] + L-methionine [extracellular space] => ADP [cytosol] + H+ [cytosol] + L-methionine [cytosol] + phosphate [cytosol]. L-methionine transport via ABC system, encoded by 1134785.3.1366_25.peg or 1134785.3.1367_24.peg or 1134785.3.1368_23.peg or 1134785.3.2138_26.peg or 1134785.3.2140_28.peg or 1134785.3.2148_24.peg or 1134785.3.2259_23.peg.
- Menaquinone 8 [cytosol] <=> Menaquinone 8 [extracellular space]. Menaquinone Secretion/ Uptake (Menaquinone 8), no gene assigned.
- D-Mannitol [extracellular space] + Phosphoenolpyruvate [cytosol] => D-Mannitol 1-phosphate [cytosol] + Pyruvate [cytosol]. mannitol transport via PEP:Pyr PTS, encoded by HMPREF1328_RS09100 and (HMPREF1328_RS08175 or HMPREF1328_RS08195) and (HMPREF1328_RS08195 or HMPREF1328_RS08175) and unknown gene and (HMPREF1328_RS08200 or HMPREF1328_RS08185).
- ATP [cytosol] + H2O [cytosol] + Mn2+ [extracellular space] => ADP [cytosol] + H+ [cytosol] + Mn2+ [cytosol] + phosphate [cytosol]. manganese transport via ABC system (EC 3.6.3.35), encoded by (HMPREF1328_RS03885 or HMPREF1328_RS14575) and unknown gene and (HMPREF1328_RS03875 or HMPREF1328_RS14565) and (HMPREF1328_RS14570 or HMPREF1328_RS03880).
- H+ [extracellular space] + Mn2+ [extracellular space] => H+ [cytosol] + Mn2+ [cytosol]. manganese transport in via proton symport, encoded by HMPREF1328_RS18060 or HMPREF1328_RS17650.
- Menaquinone 7 [cytosol] => Menaquinone 7 [extracellular space]. Menaquinone 7 secretion, no gene assigned.
- 5-Methyltetrahydrofolate [cytosol] => 5-Methyltetrahydrofolate [extracellular space]. Transport of Thf, Extracellular, no gene assigned.
- ATP [cytosol] + H2O [cytosol] + Nicotinate [extracellular space] => ADP [cytosol] + H+ [cytosol] + Nicotinate [cytosol] + phosphate [cytosol]. Nicotinic acid transport in via ABC transporter, encoded by 1134785.3.358.peg.
- H+ [extracellular space] + Sodium [cytosol] <=> H+ [cytosol] + Sodium [extracellular space]. Sodium Proton Antiporter (H:Na Is 1:1), encoded by (HMPREF1328_RS05155 or HMPREF1328_RS07285) or ((WP_002383673.1 or WP_002363118.1) and (HMPREF1328_RS07285 or HMPREF1328_RS05155)).
- Ammonium [extracellular space] <=> Ammonium [cytosol]. Transport of Ammonium ion (EC 3.2.1.18), no gene assigned.
- NMN [extracellular space] => NMN [cytosol]. NMN permease, encoded by 1134785.3.1105_8.peg.
- O2 [extracellular space] => O2 [cytosol]. O2 transport in via diffusion, no gene assigned.
- ATP [cytosol] + H2O [cytosol] + Lead [cytosol] => ADP [cytosol] + H+ [cytosol] + Lead [extracellular space] + phosphate [cytosol]. Lead (Pb+2) ABC transporter, encoded by HMPREF1328_RS18185 or HMPREF1328_RS07770 or HMPREF1328_RS11305 or HMPREF1328_RS05685.
- ATP [cytosol] + H2O [cytosol] + phosphate [extracellular space] => ADP [cytosol] + H+ [cytosol] + 2 phosphate [cytosol]. phosphate transport via ABC system (EC 3.6.3.27), encoded by (HMPREF1328_RS06425 or HMPREF1328_RS06430) and (HMPREF1328_RS06670 or HMPREF1328_RS06410) and HMPREF1328_RS06415 and HMPREF1328_RS06420.
- H+ [extracellular space] + phosphate [extracellular space] <=> H+ [cytosol] + phosphate [cytosol]. Transport of Orthophosphate (EC 3.2.1.18), encoded by HMPREF1328_RS04645.
- ATP [cytosol] + H2O [cytosol] + (R)-Pantothenate [extracellular space] => ADP [cytosol] + H+ [cytosol] + phosphate [cytosol] + (R)-Pantothenate [cytosol]. Pantothenate transport via ECF transporter, no gene assigned.
- H+ [cytosol] + Diphosphate [cytosol] => H+ [extracellular space] + Diphosphate [extracellular space]. Diphosphate export via proton symport, encoded by HMPREF1328_RS04645.
- ATP [cytosol] + H2O [cytosol] + L-proline [extracellular space] => ADP [cytosol] + H+ [cytosol] + phosphate [cytosol] + L-proline [cytosol]. L-proline transport via ABC system, encoded by HMPREF1328_RS08895 or HMPREF1328_RS08900.
- ATP [cytosol] + H2O [cytosol] + Putrescine [extracellular space] => ADP [cytosol] + H+ [cytosol] + phosphate [cytosol] + Putrescine [cytosol]. Putrescine-ABC transport (EC 3.6.3.31), encoded by (HMPREF1328_RS11415 or HMPREF1328_RS15725) and unknown gene and (HMPREF1328_RS11420 or HMPREF1328_RS15715) and unknown genes and (HMPREF1328_RS15710 or HMPREF1328_RS11425) and (HMPREF1328_RS15720 or HMPREF1328_RS11430).
- ATP [cytosol] + H2O [cytosol] + Pyridoxamine [extracellular space] => ADP [cytosol] + H+ [cytosol] + phosphate [cytosol] + Pyridoxamine [cytosol]. Pyridoxamine transport via ECF transporter, no gene assigned.
- ATP [cytosol] + H2O [cytosol] + Pyridoxine [extracellular space] => ADP [cytosol] + H+ [cytosol] + phosphate [cytosol] + Pyridoxine [cytosol]. Pyridoxine transport via ECF transporter, no gene assigned.
- ATP [cytosol] + H2O [cytosol] + Pyridoxal [extracellular space] => ADP [cytosol] + H+ [cytosol] + phosphate [cytosol] + Pyridoxal [cytosol]. Pyridoxal transport via ECF transporter, no gene assigned.
- ATP [cytosol] + H2O [cytosol] + Ubiquinone-8 [extracellular space] => ADP [cytosol] + H+ [cytosol] + phosphate [cytosol] + Ubiquinone-8 [cytosol]. Ubiquinone-8 uptake via ABC transporter, no gene assigned.
- R406 [cytosol] => R406 [extracellular space]. beta-glucuronidase reaction product export R406, no gene assigned.
- H+ [extracellular space] + R788 (Fostamatinib) [extracellular space] => H+ [cytosol] + R788 (Fostamatinib) [cytosol]. R788 (Fostamatinib) transport in via proton symport, no gene assigned.
- H+ [extracellular space] + Riboflavin [extracellular space] => H+ [cytosol] + Riboflavin [cytosol]. riboflavin transport in via proton symport, encoded by HMPREF1328_RS07445.
- Riboflavin [extracellular space] <=> Riboflavin [cytosol]. Postulated Transport Reaction, encoded by 1134785.3.844.peg.
- Phosphoenolpyruvate [cytosol] + Salicin [extracellular space] => Pyruvate [cytosol] + Salicin 6-phosphate [cytosol]. salicin transport via PEP:Pyr PTS, encoded by (HMPREF1328_RS11185 or HMPREF1328_RS07130 or HMPREF1328_RS05030) and unknown gene and HMPREF1328_RS09100 and (HMPREF1328_RS11185 or HMPREF1328_RS05030 or HMPREF1328_RS07130) and (HMPREF1328_RS11185 or HMPREF1328_RS05030 or HMPREF1328_RS07130).
- Phosphoenolpyruvate [cytosol] + D-glucitol [extracellular space] => Pyruvate [cytosol] + D-Sorbitol 6-phosphate [cytosol]. D sorbitol transport via PEPPyr PTS, encoded by HMPREF1328_RS09100 and HMPREF1328_RS14045 and unknown gene and HMPREF1328_RS14050 and HMPREF1328_RS14055.
- H+ [extracellular space] + L-serine [extracellular space] <=> H+ [cytosol] + L-serine [cytosol]. L-serine reversible transport via proton symport, no gene assigned.
- H+ [extracellular space] + sulfate [extracellular space] <=> H+ [cytosol] + sulfate [cytosol]. sulfate transport in via proton symport, encoded by HMPREF1328_RS05380 or WP_002383353.1.
- ATP [cytosol] + H2O [cytosol] + Spermidine [extracellular space] => ADP [cytosol] + H+ [cytosol] + phosphate [cytosol] + Spermidine [cytosol]. spermidine transport via ABC system (EC 3.6.3.31), encoded by unknown gene and (HMPREF1328_RS11425 or HMPREF1328_RS15710) and (HMPREF1328_RS15720 or HMPREF1328_RS11430) and (HMPREF1328_RS11420 or HMPREF1328_RS15715) and unknown gene and (HMPREF1328_RS11415 or HMPREF1328_RS15725) and unknown gene.
- H+ [extracellular space] + Succinate [extracellular space] <=> H+ [cytosol] + Succinate [cytosol]. succinate transport via proton symport, no gene assigned.
- Phosphoenolpyruvate [cytosol] + Sucrose [extracellular space] => Pyruvate [cytosol] + Sucrose 6-phosphate [cytosol]. sucrose transport via PEP:Pyr PTS (EC 2.7.1.69), encoded by unknown gene and (HMPREF1328_RS04680 or HMPREF1328_RS04075 or HMPREF1328_RS07160) and (HMPREF1328_RS07160 or HMPREF1328_RS04075 or HMPREF1328_RS04680) and HMPREF1328_RS09100.
- 5,6,7,8-Tetrahydrofolate [cytosol] => 5,6,7,8-Tetrahydrofolate [extracellular space]. Tetrahydrofolate secretion, no gene assigned.
- ATP [cytosol] + H2O [cytosol] + Thiamin [extracellular space] => ADP [cytosol] + H+ [cytosol] + phosphate [cytosol] + Thiamin [cytosol]. thiamine transport via ABC system, encoded by 1134785.3.1756.peg.
- H+ [cytosol] + Thiamin [extracellular space] <=> H+ [extracellular space] + Thiamin [cytosol]. Thiamine Transport in via Proton Antiport, encoded by HMPREF1328_RS10865.
- H+ [extracellular space] + L-threonine [extracellular space] <=> H+ [cytosol] + L-threonine [cytosol]. L-threonine reversible transport via proton symport, no gene assigned.
- H+ [extracellular space] + Trimethylamine N-oxide [extracellular space] <=> H+ [cytosol] + Trimethylamine N-oxide [cytosol]. Trimethylamine N-oxide transport via proton symport, reversible, no gene assigned.
- H+ [extracellular space] + trimethylamine [extracellular space] <=> H+ [cytosol] + trimethylamine [cytosol]. Trimethylamine transport via proton symport, reversible, no gene assigned.
- Phosphoenolpyruvate [cytosol] + Trehalose [extracellular space] => Pyruvate [cytosol] + alpha,alpha-Trehalose 6-phosphate [cytosol]. trehalose transport via PEP:Pyr PTS (EC 2.7.1.69), encoded by unknown gene and HMPREF1328_RS14195 and HMPREF1328_RS09100 and HMPREF1328_RS14195.
- H+ [extracellular space] + L-tryptophan [extracellular space] <=> H+ [cytosol] + L-tryptophan [cytosol]. L-tryptophan reversible transport via proton symport, no gene assigned.
- H+ [extracellular space] + Tyramine [extracellular space] <=> H+ [cytosol] + Tyramine [cytosol]. Tyramine transport in via proton symport reversible, no gene assigned.
- H+ [extracellular space] + L-tyrosine [extracellular space] <=> H+ [cytosol] + L-tyrosine [cytosol]. L-tyrosine reversible transport via proton symport, encoded by 1134785.3.1193.peg.
- H+ [extracellular space] + uracil [extracellular space] => H+ [cytosol] + uracil [cytosol]. uracil transport in via proton symport, encoded by HMPREF1328_RS10865 or (WP_002357410.1 or HMPREF1328_RS06595).
- H+ [extracellular space] + L-valine [extracellular space] <=> H+ [cytosol] + L-valine [cytosol]. L-valine reversible transport via proton symport, encoded by HMPREF1328_RS17510.
- Sodium [extracellular space] + L-valine [extracellular space] => Sodium [cytosol] + L-valine [cytosol]. L-Valine Transport in via Sodium Symport, encoded by 1134785.3.2735_27.peg.
- H+ [extracellular space] + Xanthine [extracellular space] => H+ [cytosol] + Xanthine [cytosol]. xanthine transport in via proton symport, encoded by 1134785.3.265.peg.
- ATP [cytosol] + H2O [cytosol] + Zinc [extracellular space] => ADP [cytosol] + H+ [cytosol] + phosphate [cytosol] + Zinc [cytosol]. zinc transport via ABC system (EC 3.6.3.5), encoded by HMPREF1328_RS16600 and HMPREF1328_RS16590 and HMPREF1328_RS16595.
- L-glutamate [extracellular space] + Sodium [extracellular space] => L-glutamate [cytosol] + Sodium [cytosol]. Major Facilitator (Mfs) Tcdb:2.A.18.6.3, encoded by HMPREF1328_RS08080.
- Chloride [extracellular space] <=> Chloride [cytosol]. Major Facilitator(MFS) TCDB:2.A.1.14.6, no gene assigned.
- 7-Aminoclonazepam [extracellular space] <=> 7-Aminoclonazepam [cytosol]. 7-Aminoclonazepam transport, reversible, hypothetical reaction, no gene assigned.
- 7-Amino Nitrozepam [extracellular space] <=> 7-Amino Nitrozepam [cytosol]. 7-Amino Nitrozepam transport, reversible, hypothetical reaction, no gene assigned.
- Chloramphenicol [extracellular space] <=> Chloramphenicol [cytosol]. Chloramphenicol transport, reversible, hypothetical reaction, no gene assigned.
- Clonazepam [extracellular space] <=> Clonazepam [cytosol]. Clonazepam transport, reversible, hypothetical reaction, no gene assigned.
- Nitrosochloramphenicol [extracellular space] <=> Nitrosochloramphenicol [cytosol]. Nitrosochloramphenicol transport, reversible, hypothetical reaction, no gene assigned.
- Nitrazepam, Benzalin, Neozepam [extracellular space] <=> Nitrazepam, Benzalin, Neozepam [cytosol]. Nitrazepam transport, reversible, hypothetical reaction, no gene assigned.
- ATP [cytosol] + Cu2+ [extracellular space] + H2O [cytosol] => ADP [cytosol] + Cu2+ [cytosol] + H+ [cytosol] + phosphate [cytosol]. Copper transport via ABC system (EC 3.6.3.4), encoded by HMPREF1328_RS18185 or WP_002361337.1 or HMPREF1328_RS05165 or HMPREF1328_RS11305 or HMPREF1328_RS07770 or HMPREF1328_RS05685.
- ATP [cytosol] + Cu2+ [cytosol] + H2O [cytosol] => ADP [cytosol] + Cu2+ [extracellular space] + H+ [cytosol] + phosphate [cytosol]. Copper export via ATPase (EC 3.6.3, 3.6.3.4), encoded by HMPREF1328_RS05165 or HMPREF1328_RS11305 or HMPREF1328_RS07770 or HMPREF1328_RS05685 or HMPREF1328_RS18185 or WP_002361337.1.
- ATP [cytosol] + H2O [cytosol] + potassium [extracellular space] => ADP [cytosol] + H+ [extracellular space] + potassium [cytosol] + phosphate [cytosol]. H+/K+ Gastric/Non-Gastric P-ATPase And ABC ATPase (EC 3.6.3.10, 3.6.3.12), encoded by HMPREF1328_RS13100 or HMPREF1328_RS13095 or HMPREF1328_RS13105.
- potassium [extracellular space] <=> potassium [cytosol]. potassium transport via uniport reversible (facilitated diffusion), no gene assigned.
- H+ [extracellular space] + potassium [cytosol] => H+ [cytosol] + potassium [extracellular space]. potassium proton antiporter irreversible, encoded by HMPREF1328_RS05150 or HMPREF1328_RS03745.
- potassium [cytosol] + Ammonium [extracellular space] => potassium [extracellular space] + Ammonium [cytosol]. ammonium transport out via K+ antiport, encoded by HMPREF1328_RS12820.
- ATP [cytosol] + H2O [cytosol] + magnesium [extracellular space] => ADP [cytosol] + H+ [cytosol] + magnesium [cytosol] + phosphate [cytosol]. magnesium transport via ABC system (EC 3.6.3.2), no gene assigned.
- magnesium [cytosol] <=> magnesium [extracellular space]. magnesium transport in/out via permease (no H+), encoded by HMPREF1328_RS18595.
- ATP [cytosol] + H2O [cytosol] + D-ribose [cytosol] => ADP [cytosol] + H+ [cytosol] + phosphate [cytosol] + D-ribose [extracellular space]. D-ribose transport out via ABC system, encoded by unknown genes and HMPREF1328_RS04220 and unknown gene.
- ATP [cytosol] + H2O [cytosol] + D-ribose [extracellular space] => ADP [cytosol] + H+ [cytosol] + phosphate [cytosol] + D-ribose [cytosol]. D-ribose transport via ABC system (EC 3.6.3.17), encoded by (unknown gene and HMPREF1328_RS04220 and unknown genes or HMPREF1328_RS04225.

Subsystem: Transport, extracellular